One subsystem of Gut microbiome atlas model msp_1099c, a genome-scale metabolic model of Bifidobacterium thermacidophilum (metagenomic species pangenome msp_1099c): 16 reactions.
The model file names no subsystems; reactions are grouped by the subsystem or pathway that their identifiers have in BiGG, VMH, KEGG or MetaCyc, so a group may be only a fragment of its pathway.

1. (R)-Mevalonate:NAD+ oxidoreductase (CoA-acetylating), EC 1.1.1.88
   2 NAD + CoA + Mevalonic acid <=> 2 NADH + 2 H+ + HMG-CoA  (cytosol)

2. ATP:(R)-5-phosphomevalonate phosphotransferase, EC 2.7.4.2
   ATP + 5-phosphomevalonate <=> ADP + 5-diphosphomevalonate  (cytosol)

3. ATP:(R)-5-diphosphomevalonate carboxy-lyase (dehydrating), EC 4.1.1.33
   ATP + 5-diphosphomevalonate => ADP + Phosphate + CO2 + Isopentenyldiphosphate  (cytosol)

4. Isopentenyl-diphosphate delta3-delta2-isomerase, EC 5.3.3.2
   Isopentenyldiphosphate <=> DMAPP  (cytosol)

5. Dimethylallyl-diphosphate:isopentenyl-diphosphate, EC 2.5.1.1, 2.5.1.10, 2.5.1.29
   Isopentenyldiphosphate + DMAPP => PPi + Geranyldiphosphate  (cytosol)

6. Geranyl-diphosphate:isopentenyl-diphosphate geranyltrans-transferase, EC 2.5.1.1, 2.5.1.10, 2.5.1.29
   Isopentenyldiphosphate + Geranyldiphosphate => PPi + Farnesyldiphosphate  (cytosol)

7. trans,trans-Farnesyl-diphosphate:isopentenyl-diphosphate, EC 2.5.1.29
   Isopentenyldiphosphate + Farnesyldiphosphate => PPi + Geranylgeranyl diphosphate  (cytosol)

8. decaprenyl synthase, EC 2.5.1.91
   7 Isopentenyldiphosphate + Farnesyldiphosphate => 7 PPi + all trans Decaprenyl diphosphate  (cytosol)

9. di-trans,poly-cis-Decaprenyl-diphosphate:isopentenyl-diphosphate, EC 2.5.1.31
   7 Isopentenyldiphosphate + trans,trans,cis-Geranylgeranyl diphosphate => 7 PPi + Bactoprenyl diphosphate  (cytosol)

10. CTP: 2-C-Methyl-D-erythritol 4-phosphate cytidylyltransferase, EC 2.7.7.60
   CTP + 2-C-methyl-D-erythritol4-phosphate <=> PPi + 4--cytidine5-diphospho-2-C-methyl-D-erythritol  (cytosol)

11. ATP: 4-(Cytidine 5'-diphospho)-2-C-methyl-D-erythritol, EC 2.7.1.148
   ATP + 4--cytidine5-diphospho-2-C-methyl-D-erythritol <=> ADP + 2-phospho-4--cytidine5-diphospho-2-C-methyl-D-erythritol  (cytosol)

12. 2-Phospho-4-(cytidine 5'-diphospho)-2-C-methyl-D-erythritol, EC 4.6.1.12
   CMP + 2-C-methyl-D-erythritol2-4-cyclodiphosphate => 2-phospho-4--cytidine5-diphospho-2-C-methyl-D-erythritol  (cytosol)

13. 1-Deoxy-D-xylulose-5-phosphate isomeroreductase, EC 1.1.1.267
   NADP + 2-C-methyl-D-erythritol4-phosphate <=> NADPH + H+ + 1-deoxy-D-xylulose5-phosphate  (cytosol)

14. (E)-4-hydroxy-3-methylbut-2-en-1-yl-diphosphate:oxidized ferredoxinoxidoreductase (hydrating), EC 1.17.7.1
   2-C-methyl-D-erythritol2-4-cyclodiphosphate + 2 Reducedferredoxin <=> H2O + 1-Hydroxy-2-methyl-2-butenyl 4-diphosphate + 2 Oxidizedferredoxin  (cytosol)

15. isopentenyl-diphosphate:NAD(P)+ oxidoreductase, EC 1.17.1.2
   NADPH + H+ + 1-Hydroxy-2-methyl-2-butenyl 4-diphosphate => H2O + NADP + Isopentenyldiphosphate  (cytosol)

16. 1-hydroxy-2-methyl-2-(E)-butenyl 4-diphosphate reductase (dmpp), EC 1.17.1.2
   NADH + H+ + 1-Hydroxy-2-methyl-2-butenyl 4-diphosphate => H2O + NAD + DMAPP  (cytosol)

Subsystem: Terpenoid backbone biosynthesis